One subsystem of EMBL GEMs Bacillus subtilis subsp subtilis str 168, a genome-scale metabolic model of Bacillus subtilis subsp subtilis str 168: 3 reactions and 6 genes.
The model file names no subsystems; reactions are grouped by the subsystem or pathway that their identifiers have in BiGG, VMH, KEGG or MetaCyc, so a group may be only a fragment of its pathway.

1. Alcohol dehydrogenase  glycerol  NADP, EC 1.1.1.72
   D-Glyceraldehyde + H+ + NADPH → Glycerol + NADP+  (cytosol)
   Genes: NP_388834.1 or NP_391857.1

2. Dihydroxyacetone kinase, EC 2.7.1.29
   ATP + Dihydroxyacetone → ADP + Dihydroxyacetone phosphate + H+  (cytosol)
   Genes: NP_391822.1

3. D-Glyceraldehyde dehydrogenase, EC 1.2.1.3
   D-Glyceraldehyde + H2O + NAD+ → (R)-Glycerate + 2 H+ + NADH  (cytosol)
   Genes: NP_389813.1 or NP_391762.1 or NP_391865.2

Genes: NP_388834.1, NP_391857.1, NP_391822.1, NP_389813.1, NP_391762.1, NP_391865.2

Subsystem: Glycerolipid metabolism